A KEGG organism pathway
Organism: Solitalea canadensis (Prokaryotes > Bacteria > Bacteroidota > Solitalea) (part 2 of 2)
Projected from a reference pathway through KEGG orthologs, so not all of it need apply to this organism.

Further reactions
* (Z)-But-2-ene-1,2,3-tricarboxylate <=> (2S,3R)-3-Hydroxybutane-1,2,3-tricarboxylate. (2S,3R)-3-Hydroxybutane-1,2,3-tricarboxylate <=> (Z)-But-2-ene-1,2,3-tricarboxylate + H2O (R04425, EC 4.2.1.99). Catalysed by aconitate hydratase A / 2-methylisocitrate dehydratase: Solca_2963.
* Acetaldehyde <=> Acetate. Acetaldehyde + NAD+ + H2O <=> Acetate + NADH + H+ (R00710, EC 1.2.1.3). Catalysed by aldehyde dehydrogenase (NAD+): Solca_0540.
* Fumarate + Acetoacetate <=> 4-Fumarylacetoacetate. Acetoacetate + Fumarate <=> 4-Fumarylacetoacetate + H2O (R01364, EC 3.7.1.2). Catalysed by fumarylacetoacetate (FAA) hydrolase: Solca_0365.
* (S)-Malate <=> Glyoxylate. (S)-Malate + CoA <=> Acetyl-CoA + H2O + Glyoxylate (R00472, EC 2.3.3.9). Catalysed by malate synthase: Solca_4441.
* Pyruvate <=> Phosphoenolpyruvate. ATP + Pyruvate <=> ADP + Phosphoenolpyruvate (R00200, EC 2.7.1.40). Catalysed by pyruvate kinase: Solca_3406.
* Pyruvate <=> Acetyl-CoA. Pyruvate + CoA + NAD+ <=> Acetyl-CoA + CO2 + NADH + H+ (R00209, EC 1.2.1.104). Catalysed by pyruvate dehydrogenase E1 component subunit alpha: Solca_4218; pyruvate dehydrogenase E1 component subunit beta: Solca_3427; dihydrolipoyl dehydrogenase: Solca_1309, Solca_2674, Solca_3096; pyruvate dehydrogenase E2 component (dihydrolipoyllysine-residue acetyltransferase): Solca_4219.
* Pyruvate <=> Acetyl-CoA. Acetyl-CoA + Formate <=> CoA + Pyruvate (R00212, EC 2.3.1.54). Catalysed by formate C-acetyltransferase: Solca_2572.
* Succinate semialdehyde <=> Succinate. Succinate semialdehyde + NAD+ + H2O <=> Succinate + NADH + H+ (R00713, EC 1.2.1.16). Catalysed by succinate-semialdehyde dehydrogenase / glutarate-semialdehyde dehydrogenase: Solca_1736.
* Succinate semialdehyde <=> Succinate. Succinate semialdehyde + NADP+ + H2O <=> Succinate + NADPH + H+ (R00714, EC 1.2.1.16, 1.2.1.79). Catalysed by succinate-semialdehyde dehydrogenase / glutarate-semialdehyde dehydrogenase: Solca_1736.
* (S)-3-Hydroxybutanoyl-CoA <=> Acetoacetyl-CoA. (S)-3-Hydroxybutanoyl-CoA + NADP+ <=> Acetoacetyl-CoA + NADPH + H+ (R01976, EC 1.1.1.157). Catalysed by 3-hydroxybutyryl-CoA dehydrogenase: Solca_1376.
* Oxaloacetate <=> Phosphoenolpyruvate. GTP + Oxaloacetate <=> GDP + Phosphoenolpyruvate + CO2 (R00431, EC 4.1.1.32). Catalysed by phosphoenolpyruvate carboxykinase (GTP): Solca_2779.
* Oxaloacetate <=> Phosphoenolpyruvate. ITP + Oxaloacetate <=> IDP + Phosphoenolpyruvate + CO2 (R00726, EC 4.1.1.32). Catalysed by phosphoenolpyruvate carboxykinase (GTP): Solca_2779.
* L-Glutamate <=> L-Glutamine. 2 L-Glutamate + 2 Oxidized ferredoxin <=> L-Glutamine + 2-Oxoglutarate + 2 Reduced ferredoxin + 2 H+ (R00021, EC 1.4.7.1). Catalysed by glutamate synthase (ferredoxin): Solca_1374.
* L-Glutamate <=> L-Glutamine. 2 L-Glutamate + NADP+ <=> L-Glutamine + 2-Oxoglutarate + NADPH + H+ (R00114, EC 1.4.1.13). Catalysed by glutamate synthase (NADPH) small chain: Solca_1373.
* L-Glutamate <=> 2-Oxoglutarate. L-Glutamate + NAD+ + H2O <=> 2-Oxoglutarate + Ammonia + NADH + H+ (R00243, EC 1.4.1.3). Catalysed by glutamate dehydrogenase (NAD(P)+): Solca_0892, Solca_3901.
* 2-Oxoglutarate <=> Succinyl-CoA. 2-Oxoglutarate + CoA + NAD+ <=> Succinyl-CoA + CO2 + NADH + H+ (R08549, EC 1.2.1.105). Catalysed by 2-oxoglutarate dehydrogenase E1 component: Solca_3127; dihydrolipoyl dehydrogenase: Solca_1309, Solca_2674, Solca_3096; 2-oxoglutarate dehydrogenase E2 component (dihydrolipoamide succinyltransferase): Solca_1867, Solca_3126.
* L-Glutamate <=> L-Glutamyl-tRNA(Glu). tRNA(Glu) + L-Glutamate + ATP <=> L-Glutamyl-tRNA(Glu) + Diphosphate + AMP (R05578, EC 6.1.1.17). Catalysed by glutamyl-tRNA synthetase: Solca_3984.
* L-Glutamyl-tRNA(Glu) <=> (S)-4-Amino-5-oxopentanoate. L-Glutamyl-tRNA(Glu) + NADPH + H+ <=> (S)-4-Amino-5-oxopentanoate + tRNA(Glu) + NADP+ (R04109, EC 1.2.1.70). Catalysed by glutamyl-tRNA reductase: Solca_2812.
* (S)-4-Amino-5-oxopentanoate <=> 5-Aminolevulinate. 5-Aminolevulinate <=> (S)-4-Amino-5-oxopentanoate (R02272, EC 5.4.3.8). Catalysed by glutamate-1-semialdehyde 2,1-aminomutase: Solca_2809.
* 5-Aminolevulinate <=> Porphobilinogen. 2 5-Aminolevulinate <=> Porphobilinogen + 2 H2O (R00036, EC 4.2.1.24). Catalysed by porphobilinogen synthase: Solca_2810.
* Porphobilinogen <=> Hydroxymethylbilane. 4 Porphobilinogen + H2O <=> Hydroxymethylbilane + 4 Ammonia (R00084, EC 2.5.1.61). Catalysed by hydroxymethylbilane synthase: Solca_2811.
* Hydroxymethylbilane <=> Uroporphyrinogen III. Hydroxymethylbilane <=> Uroporphyrinogen III + H2O (R03165, EC 4.2.1.75). Catalysed by uroporphyrinogen-III synthase: Solca_3324.
* Uroporphyrinogen III <=> Precorrin 2. 2 S-Adenosyl-L-methionine + Uroporphyrinogen III <=> 2 S-Adenosyl-L-homocysteine + Precorrin 2 (R03194, EC 2.1.1.107). Catalysed by uroporphyrin-III C-methyltransferase: Solca_1992, Solca_2280.
* Isocitrate <=> Glyoxylate. Isocitrate <=> Succinate + Glyoxylate (R00479, EC 4.1.3.1). Catalysed by isocitrate/methylisocitrate lyase: Solca_4440.
* 3-Phospho-D-glycerate <=> 3-Phosphonooxypyruvate. 3-Phospho-D-glycerate + NAD+ <=> 3-Phosphonooxypyruvate + NADH + H+ (R01513, EC 1.1.1.95). Catalysed by D-3-phosphoglycerate dehydrogenase / 2-oxoglutarate reductase: Solca_1812, Solca_3129, Solca_3231, Solca_4043.
* Glycerone phosphate <=> Methylglyoxal. Glycerone phosphate <=> Methylglyoxal + Orthophosphate (R01016, EC 4.2.3.3). Catalysed by methylglyoxal synthase: Solca_4445.
* D-Ribose 5-phosphate <=> 5-Phospho-alpha-D-ribose 1-diphosphate. ATP + D-Ribose 5-phosphate <=> AMP + 5-Phospho-alpha-D-ribose 1-diphosphate (R01049, EC 2.7.6.1). Catalysed by ribose-phosphate pyrophosphokinase: Solca_3044.
* Glutaconyl-1-CoA <=> Crotonoyl-CoA. Glutaconyl-1-CoA <=> Crotonoyl-CoA + CO2 (R03028, EC 1.3.8.6, 7.2.4.5). Catalysed by carboxybiotin decarboxylase: Solca_3074; glutaconyl-CoA/methylmalonyl-CoA decarboxylase subunit gamma: Solca_3072.
* L-Serine <=> O-Acetyl-L-serine. L-Serine + Acetyl-CoA <=> O-Acetyl-L-serine + CoA (R00586, EC 2.3.1.30). Catalysed by serine O-acetyltransferase: Solca_2832.
* Hydrogen sulfide + O-Acetyl-L-serine <=> Acetate + L-Cysteine. O-Acetyl-L-serine + Hydrogen sulfide <=> L-Cysteine + Acetate (R00897, EC 2.5.1.47). Catalysed by cysteine synthase: Solca_0696.
* L-Serine <=> 5,10-Methylenetetrahydromethanopterin. L-Serine + 5,6,7,8-Tetrahydromethanopterin <=> 5,10-Methylenetetrahydromethanopterin + Glycine + H2O (R09099, EC 2.1.2.1). Catalysed by glycine hydroxymethyltransferase: Solca_4333.
* 2-Phospho-D-glycerate <=> 3-Phospho-D-glycerate (R01518, EC 5.4.2.12). Catalysed by 2,3-bisphosphoglycerate-independent phosphoglycerate mutase: Solca_2457.
* alpha-D-Glucose 6-phosphate <=> beta-D-Fructose 6-phosphate (R02740, EC 5.3.1.9). Catalysed by glucose-6-phosphate isomerase: Solca_3039; glucose/mannose-6-phosphate isomerase: Solca_4301.
* Homogentisate <=> 4-Maleylacetoacetate. Homogentisate + Oxygen <=> 4-Maleylacetoacetate (R02519, EC 1.13.11.5). Catalysed by homogentisate 1,2-dioxygenase: Solca_0364.
* 4-Hydroxybenzoate <=> Phenol. 4-Hydroxybenzoate <=> Phenol + CO2 (R01238, EC 4.1.1.61). Catalysed by flavin prenyltransferase: Solca_1714.
* 3,4-Dihydroxybenzoate <=> 3-Carboxy-cis,cis-muconate. 3,4-Dihydroxybenzoate + Oxygen <=> 3-Carboxy-cis,cis-muconate (R01631, EC 1.13.11.3). Catalysed by protocatechuate 3,4-dioxygenase, beta subunit: Solca_1766.
* L-Aspartate 4-semialdehyde <=> (2S,4S)-4-Hydroxy-2,3,4,5-tetrahydrodipicolinate. L-Aspartate 4-semialdehyde + Pyruvate <=> (2S,4S)-4-Hydroxy-2,3,4,5-tetrahydrodipicolinate + H2O (R10147, EC 4.3.3.7). Catalysed by 4-hydroxy-tetrahydrodipicolinate synthase: Solca_2726.
* 3-Hydroxypimeloyl-CoA <=> 3-Oxopimeloyl-CoA. 3-Hydroxypimeloyl-CoA + NAD+ <=> 3-Oxopimeloyl-CoA + NADH + H+ (R05305, EC 1.1.1.35). Catalysed by 3-hydroxyacyl-CoA dehydrogenase: Solca_3143.
* 3-Oxopimeloyl-CoA <=> Glutaryl-CoA. 3-Oxopimeloyl-CoA + CoA <=> Glutaryl-CoA + Acetyl-CoA (R05586, EC 2.3.1.16). Catalysed by acetyl-CoA acyltransferase: Solca_3141.
* Ammonia <=> L-Glutamine. ATP + L-Glutamate + Ammonia <=> ADP + Orthophosphate + L-Glutamine (R00253, EC 6.3.1.2). Catalysed by glutamine synthetase: Solca_1318.
* Acrylic acid <=> Acrylamide. Acrylic acid + Ammonia <=> Acrylamide + H2O (R05551, EC 3.5.1.4). Catalysed by amidase: Solca_2690.
* 3'-Phosphoadenylyl sulfate <=> Adenylyl sulfate. 3'-Phosphoadenylyl sulfate + H2O <=> Adenylyl sulfate + Orthophosphate (R00508, EC 3.1.3.7). Catalysed by bifunctional oligoribonuclease and PAP phosphatase NrnA: Solca_4388.
* O-Succinyl-L-homoserine + Hydrogen sulfide <=> L-Homocysteine + Succinate (R01288, EC 2.5.1.48, 2.5.1.-). Catalysed by cystathionine gamma-synthase: Solca_1865; O-succinylhomoserine sulfhydrylase: Solca_2285.
* Thiosulfate <=> Sulfite. Thiosulfate + Cyanide ion <=> Sulfite + Thiocyanate (R01931, EC 2.8.1.1). Catalysed by thiosulfate/3-mercaptopyruvate sulfurtransferase: Solca_2126; thiosulfate sulfurtransferase: Solca_0135.
* UDP-glucose <=> UDP-glucuronate. UDP-glucose + H2O + 2 NAD+ <=> UDP-glucuronate + 2 NADH + 2 H+ (R00286, EC 1.1.1.22). Catalysed by UDPglucose 6-dehydrogenase: Solca_3165, Solca_4478.
* (R)-Lactate <=> Pyruvate. (R)-Lactate + NAD+ <=> Pyruvate + NADH + H+ (R00704, EC 1.1.1.28). Catalysed by D-lactate dehydrogenase: Solca_1474.
* Ethanol <=> Acetaldehyde. Ethanol + NADP+ <=> Acetaldehyde + NADPH + H+ (R00746, EC 1.1.1.2). Catalysed by alcohol dehydrogenase (NADP+): Solca_3678, Solca_3995.
* D-Fructose 1-phosphate <=> Glycerone phosphate. D-Fructose 1-phosphate <=> Glycerone phosphate + D-Glyceraldehyde (R02568, EC 4.1.2.13). Catalysed by fructose-bisphosphate aldolase, class II: Solca_2325; fructose-bisphosphate aldolase, class I: Solca_2311.
* D-Glucose 1-phosphate <=> alpha-D-Glucose. D-Glucose 1-phosphate + H2O <=> alpha-D-Glucose + Orthophosphate (R00947, EC 3.1.3.10). Catalysed by glucose-1-phosphatase: Solca_0739.
* alpha-D-Glucose <=> beta-D-Glucose (R01602, EC 5.1.3.3). Catalysed by aldose 1-epimerase: Solca_4152.
* D-Glucono-1,5-lactone <=> D-Gluconic acid. D-Glucono-1,5-lactone + H2O <=> D-Gluconic acid (R01519, EC 3.1.1.17). Catalysed by gluconolactonase: Solca_0241.
* beta-D-Glucose <=> beta-D-Glucose 6-phosphate. ATP + beta-D-Glucose <=> ADP + beta-D-Glucose 6-phosphate (R01600, EC 2.7.1.2). Catalysed by glucokinase: Solca_3284.
* alpha-D-Glucose <=> alpha-D-Glucose 6-phosphate. ATP + alpha-D-Glucose <=> ADP + alpha-D-Glucose 6-phosphate (R01786, EC 2.7.1.2). Catalysed by glucokinase: Solca_3284.
* Butanoyl-CoA <=> Crotonoyl-CoA. Butanoyl-CoA + NAD+ <=> Crotonoyl-CoA + NADH + H+ (R01171, EC 1.3.1.44). Catalysed by enoyl-[acyl-carrier protein] reductase / trans-2-enoyl-CoA reductase (NAD+): Solca_0028.
* Benzoyl phosphate <=> Benzoate. Benzoyl phosphate + H2O <=> Benzoate + Orthophosphate (R01421, EC 3.6.1.7). Catalysed by acylphosphatase: Solca_4338.
* Pyridoxamine <=> Pyridoxal. Pyridoxamine + H2O + Oxygen <=> Pyridoxal + Ammonia + Hydrogen peroxide (R01710, EC 1.4.3.5). Catalysed by pyridoxamine 5'-phosphate oxidase: Solca_1739.
* Pyridoxine <=> Pyridoxal. Pyridoxine + Oxygen <=> Pyridoxal + Hydrogen peroxide (R01711, EC 1.4.3.5). Catalysed by pyridoxamine 5'-phosphate oxidase: Solca_1739.
* L-Homoserine <=> O-Phospho-L-homoserine. ATP + L-Homoserine <=> ADP + O-Phospho-L-homoserine (R01771, EC 2.7.1.39). Catalysed by homoserine kinase: Solca_4240.
* O-Phospho-L-homoserine <=> L-Threonine. O-Phospho-L-homoserine + H2O <=> L-Threonine + Orthophosphate (R01466, EC 4.2.3.1). Catalysed by threonine synthase: Solca_4241.
* L-Threonine <=> Glycine. L-Threonine <=> Glycine + Acetaldehyde (R00751, EC 4.1.2.48). Catalysed by threonine aldolase: Solca_0706.
* L-Homoserine <=> L-Aspartate 4-semialdehyde. L-Homoserine + NAD+ <=> L-Aspartate 4-semialdehyde + NADH + H+ (R01773, EC 1.1.1.3). Catalysed by homoserine dehydrogenase: Solca_2248; bifunctional aspartokinase / homoserine dehydrogenase 1: Solca_4239.
* L-Homoserine <=> L-Aspartate 4-semialdehyde. L-Homoserine + NADP+ <=> L-Aspartate 4-semialdehyde + NADPH + H+ (R01775, EC 1.1.1.3). Catalysed by homoserine dehydrogenase: Solca_2248; bifunctional aspartokinase / homoserine dehydrogenase 1: Solca_4239.
* L-Homoserine <=> O-Succinyl-L-homoserine. Succinyl-CoA + L-Homoserine <=> CoA + O-Succinyl-L-homoserine (R01777, EC 2.3.1.46). Catalysed by homoserine O-acetyltransferase/O-succinyltransferase: Solca_0376.
* epsilon-Caprolactone <=> 6-Hydroxyhexanoic acid. epsilon-Caprolactone + H2O <=> 6-Hydroxyhexanoic acid (R03751, EC 3.1.1.17). Catalysed by gluconolactonase: Solca_0241.
* LL-2,6-Diaminoheptanedioate <=> meso-2,6-Diaminoheptanedioate (R02735, EC 5.1.1.7). Catalysed by diaminopimelate epimerase: Solca_3770.
* meso-2,6-Diaminoheptanedioate <=> L-Lysine. meso-2,6-Diaminoheptanedioate <=> L-Lysine + CO2 (R00451, EC 4.1.1.20). Catalysed by diaminopimelate decarboxylase: Solca_1890.
* D-Allose 6-phosphate <=> D-Allulose 6-phosphate (R09030, EC 5.3.1.6). Catalysed by ribose 5-phosphate isomerase B: Solca_3247.
* 3-Hydroxy-3-(4-methylpent-3-en-1-yl)glutaryl-CoA <=> 7-Methyl-3-oxo-6-octenoyl-CoA. 3-Hydroxy-3-(4-methylpent-3-en-1-yl)glutaryl-CoA <=> 7-Methyl-3-oxo-6-octenoyl-CoA + Acetate (R08090, EC 4.1.3.4). Catalysed by hydroxymethylglutaryl-CoA lyase: Solca_2299.
* 7-Methyl-3-oxo-6-octenoyl-CoA <=> 5-Methylhex-4-enoyl-CoA + Acetyl-CoA. 7-Methyl-3-oxo-6-octenoyl-CoA + CoA <=> 5-Methylhex-4-enoyl-CoA + Acetyl-CoA (R08091, EC 2.3.1.16). Catalysed by acetyl-CoA acyltransferase: Solca_3141.
* 5-Methyl-3-oxo-4-hexenoyl-CoA <=> 3-Methylcrotonyl-CoA. 5-Methyl-3-oxo-4-hexenoyl-CoA + CoA <=> 3-Methylcrotonyl-CoA + Acetyl-CoA (R08095, EC 2.3.1.16). Catalysed by acetyl-CoA acyltransferase: Solca_3141.
* O-Phospho-L-serine <=> 3-Phosphonooxypyruvate. O-Phospho-L-serine + 2-Oxoglutarate <=> 3-Phosphonooxypyruvate + L-Glutamate (R04173, EC 2.6.1.52). Catalysed by phosphoserine aminotransferase: Solca_1811.
* 2,3,4,5-Tetrahydrodipicolinate <=> (2S,4S)-4-Hydroxy-2,3,4,5-tetrahydrodipicolinate. 2,3,4,5-Tetrahydrodipicolinate + NAD+ + H2O <=> (2S,4S)-4-Hydroxy-2,3,4,5-tetrahydrodipicolinate + NADH + H+ (R04198, EC 1.17.1.8). Catalysed by 4-hydroxy-tetrahydrodipicolinate reductase: Solca_2892.
* 2,3,4,5-Tetrahydrodipicolinate <=> (2S,4S)-4-Hydroxy-2,3,4,5-tetrahydrodipicolinate. 2,3,4,5-Tetrahydrodipicolinate + NADP+ + H2O <=> (2S,4S)-4-Hydroxy-2,3,4,5-tetrahydrodipicolinate + NADPH + H+ (R04199, EC 1.17.1.8). Catalysed by 4-hydroxy-tetrahydrodipicolinate reductase: Solca_2892.
* 2,3,4,5-Tetrahydrodipicolinate <=> N-Succinyl-2-L-amino-6-oxoheptanedioate. Succinyl-CoA + 2,3,4,5-Tetrahydrodipicolinate + H2O <=> CoA + N-Succinyl-2-L-amino-6-oxoheptanedioate (R04365, EC 2.3.1.117). Catalysed by 2,3,4,5-tetrahydropyridine-2,6-dicarboxylate N-succinyltransferase: Solca_0494.
* N-Succinyl-LL-2,6-diaminoheptanedioate <=> N-Succinyl-2-L-amino-6-oxoheptanedioate. N-Succinyl-LL-2,6-diaminoheptanedioate + 2-Oxoglutarate <=> N-Succinyl-2-L-amino-6-oxoheptanedioate + L-Glutamate (R04475, EC 2.6.1.17). Catalysed by acetylornithine/N-succinyldiaminopimelate aminotransferase: Solca_3553.
* Chloroacetaldehyde <=> Chloroacetic acid. Chloroacetaldehyde + NAD+ + H2O <=> Chloroacetic acid + NADH + H+ (R05286, EC 1.2.1.3). Catalysed by aldehyde dehydrogenase (NAD+): Solca_0540.
* trans-3-Chloroallyl aldehyde <=> trans-3-Chloroacrylic acid. trans-3-Chloroallyl aldehyde + H2O <=> trans-3-Chloroacrylic acid + 2 H+ (R05237, EC 1.2.1.3). Catalysed by aldehyde dehydrogenase (NAD+): Solca_0540.
* cis-3-Chloroallyl aldehyde <=> cis-3-Chloroacrylic acid. cis-3-Chloroallyl aldehyde + H2O <=> cis-3-Chloroacrylic acid + 2 H+ (R05238, EC 1.2.1.3). Catalysed by aldehyde dehydrogenase (NAD+): Solca_0540.
* Benzoylacetyl-CoA <=> Benzoyl-CoA. Benzoylacetyl-CoA + CoA <=> Benzoyl-CoA + Acetyl-CoA (R05506, EC 2.3.1.16). Catalysed by acetyl-CoA acyltransferase: Solca_3141.
* 2-Phenylacetamide <=> Phenylacetic acid. 2-Phenylacetamide + H2O <=> Phenylacetic acid + Ammonia (R02540, EC 3.5.1.4). Catalysed by amidase: Solca_2690.
* Benzamide <=> Benzoate. Benzamide + H2O <=> Benzoate + Ammonia (R05590, EC 3.5.1.4). Catalysed by amidase: Solca_2690.
* Trinitrotoluene <=> 4-Hydroxylamino-2,6-dinitrotoluene. Trinitrotoluene + 2 NADPH + 2 H+ <=> 4-Hydroxylamino-2,6-dinitrotoluene + 2 NADP+ + H2O (R08014, EC 1.-.-.-). Catalysed by N-ethylmaleimide reductase: Solca_3688, Solca_3689.
* Trinitrotoluene <=> 4-Hydroxylamino-2,6-dinitrotoluene. Trinitrotoluene + 2 NADH + 2 H+ <=> 4-Hydroxylamino-2,6-dinitrotoluene + 2 NAD+ + H2O (R08017, EC 1.-.-.-). Catalysed by N-ethylmaleimide reductase: Solca_3688, Solca_3689.
* Trinitrotoluene <=> 2-Hydroxylamino-4,6-dinitrotoluene. Trinitrotoluene + 2 NADH + 2 H+ <=> 2-Hydroxylamino-4,6-dinitrotoluene + 2 NAD+ + H2O (R08042, EC 1.-.-.-). Catalysed by N-ethylmaleimide reductase: Solca_3688, Solca_3689.
* L-Fucono-1,5-lactone <=> L-Fuconate. L-Fucono-1,5-lactone + H2O <=> L-Fuconate (R10689, EC 3.1.1.120). Catalysed by L-fucono-1,5-lactonase: Solca_1647.
* beta-L-Fucopyranose <=> L-Fucono-1,5-lactone. beta-L-Fucopyranose + NADP+ <=> L-Fucono-1,5-lactone + NADPH + H+ (R13105, EC 1.1.1.435). Catalysed by L-fucose dehydrogenase: Solca_1649.
* 2-Aminoethylphosphonate <=> Phosphonoacetaldehyde. 2-Aminoethylphosphonate + Oxygen + H2O <=> Phosphonoacetaldehyde + Ammonia + Hydrogen peroxide (R13389, EC 1.5.3.27). Catalysed by 2-(methylaminoethyl)phosphonate oxidase: Solca_2496.
* 3,24-Dioxocholest-4-en-26-oyl-CoA <=> 3-Oxochol-4-en-24-oyl-CoA. 3,24-Dioxocholest-4-en-26-oyl-CoA + CoA <=> 3-Oxochol-4-en-24-oyl-CoA + Propanoyl-CoA (R13467, EC 2.3.1.16). Catalysed by acetyl-CoA acyltransferase: Solca_3141.
* 3,22-Dioxochol-4-en-24-oyl-CoA <=> 3-Oxopregnene-20-carboxyl-CoA. 3,22-Dioxochol-4-en-24-oyl-CoA + CoA <=> 3-Oxopregnene-20-carboxyl-CoA + Acetyl-CoA (R13471, EC 2.3.1.16). Catalysed by acetyl-CoA acyltransferase: Solca_3141.
* 3-[(3aS,4S,5R,7aS)-5-Hydroxy-7a-methyl-1-oxooctahydro-1H-inden-4-yl]-3-oxopropanoyl-CoA <=> (3aS,4S,5R,7aS)-5-Hydroxy-7a-methyl-1-oxooctahydro-1H-indene-4-carboxyl-CoA + Acetyl-CoA. 3-[(3aS,4S,5R,7aS)-5-Hydroxy-7a-methyl-1-oxooctahydro-1H-inden-4-yl]-3-oxopropanoyl-CoA + CoA <=> (3aS,4S,5R,7aS)-5-Hydroxy-7a-methyl-1-oxooctahydro-1H-indene-4-carboxyl-CoA + Acetyl-CoA (R13479, EC 2.3.1.16). Catalysed by acetyl-CoA acyltransferase: Solca_3141.
* 9-Carboxy-6-methyl-3,7-dioxononanoyl-CoA <=> 7-Carboxy-4-methyl-5-oxoheptanoyl-CoA. 9-Carboxy-6-methyl-3,7-dioxononanoyl-CoA + CoA <=> 7-Carboxy-4-methyl-5-oxoheptanoyl-CoA + Acetyl-CoA (R13483, EC 2.3.1.16). Catalysed by acetyl-CoA acyltransferase: Solca_3141.

Other genes on the map
* Solca_0897: ferredoxin [K04755]
* Solca_1641: hypothetical protein [K29028; EC 5.1.3.29]

The pathway described above: Microbial metabolism in diverse environments - Solitalea canadensis
KEGG pathway scn01120

Modules complete in this genome
* Pentose phosphate pathway, non-oxidative phase, fructose-6P => ribose-5P (M00007)
* Assimilatory sulfate reduction, sulfate => H2S (M00176)
* Phosphate acetyltransferase-acetate kinase pathway, acetyl-CoA => acetate (M00579)
* CAM (Crassulacean acid metabolism), dark (M00168)
